Phenylethylamine Metabolism (SMP0470175)

Organism: Rhizobium leguminosarum bv. viciae 3841
Category: Metabolite Pathway / Metabolic
Propagated by homology from SMP0002041

Description
The process of phenylethylamine metabolism starts with 2-phenylethylamine interacting with an oxygen molecule and a water molecule in the periplasmic space through a phenylethylamine oxidase. This reaction results in the release of a hydrogen peroxide, ammonium and phenylacetaldehyde. Phenylacetaldehyde is introduced into the cytosol and degraded into phenylacetate by reaction with a phenylacetaldehyde dehydrogenase. This reaction involves phenylacetaldehyde interacting with NAD, and a water molecule and then resulting in the release of NADH, and 2 hydrogen ion. Phenylacetate is then degraded. The first step involves phenylacetate interacting with an coenzyme A and an ATP driven phenylacetate-CoA ligase resulting in the release of a AMP, a diphosphate and a phenylacetyl-CoA. This resulting compound the interacts with a hydrogen ion, NADPH, and oxygen molecule through a ring 1,2-phenylacetyl-CoA epoxidase protein complex resulting in the release of a water molecule, an NADP and a 2-(1,2-epoxy-1,2-dihydrophenyl)acetyl-CoA. This compound is then metabolized by a ring 1,2 epoxyphenylacetyl-CoA isomerase resulting in a 2-oxepin-2(3H)-ylideneacetyl-CoA. This compound is then hydrolated through a oxepin-CoA hydrolase resulting in a 3-oxo-5,6-didehydrosuberyl-CoA semialdehyde. This commpound then interacts with a water molecule and NADP driven 3-oxo-5,6-dehydrosuberyl-CoA semialadehyde dehydrogenase resulting in 2 hydrogen ions, a NADPH and a 3-oxo-5,6-didehydrosuberyl-CoA. The resulting compound interacts with a coenzyme A and a 3-oxo-5,6 dehydrosuberyl-CoA thiolase resulting in an acetyl-CoA and a 2,3-didehydroadipyl-CoA. This resulting compound is the hydrated by a 2,3-dehydroadipyl-CoA hydratas resulting in a 3-hydroxyadipyl-CoA whuch is dehydrogenated through an NAD driven 3-hydroxyadipyl-CoA dehydrogenase resulting in a NADH, a hydrogen ion and a 3-oxoadipyl-CoA. The latter compound then interacts with conezyme A through a beta-ketoadipyl-CoA thiolase resulting in an acetyl-CoA and a succinyl-CoA. The succinyl-CoA is then integrated into the TCA cycle.